One subsystem of AGORA2 Salmonella enterica subsp enterica serovar Mississippi str 2010K 1406, a genome-scale metabolic model of Salmonella enterica subsp enterica serovar Mississippi str 2010K 1406, version 2.01: 21 reactions and 20 genes.

- S-Adenosyl-L-methionine + zymosterol ⇌ S-Adenosyl-L-homocysteine + Fecosterol + H+ in the cytosol. S-Adenosyl-L-methionine:zymosterol C-methyltransferase, encoded by B389_RS0108940 or WP_000816247.1.
- S-Adenosyl-L-methionine + Cycloartenol ⇌ 24-Methylenecycloartanol + S-Adenosyl-L-homocysteine + H+ in the cytosol. S-Adenosyl-L-methionine: Cycloartenol Methyltransferase, encoded by B389_RS0108940 or WP_000816247.1.
- Protein N6,N6-dimethyl-L-lysine + S-Adenosyl-L-methionine ⇌ Protein N6,N6,N6-trimethyl-L-lysine + S-Adenosyl-L-homocysteine in the cytosol. S-Adenosyl-L-methionine:cytochrome-c-L-lysine N6-methyltransferase, encoded by B389_RS0116470.
- S-Adenosyl-L-methionine + Calmodulin L-lysine ⇌ S-Adenosyl-L-homocysteine + Calmodulin N6-methyl-L-lysine + H+ in the cytosol. S-Adenosyl-L-methionine:calmodulin-L-lysine N6-methyltransferase, encoded by B389_RS0116470.
- 16-Methoxy-2,3-dihydro-3-hydroxytabersonine + S-Adenosyl-L-methionine ⇌ S-Adenosyl-L-homocysteine + Deacetoxyvindoline + H+ in the cytosol. S-adenosyl-L-methionine:16-methoxy-2,3-dihydro-3-hydroxytabersonine N-methyltransferase, encoded by WP_000043004.1 or B389_RS0102880.
- S-Adenosyl-L-methionine + Apigenin ⇌ Acacetin + S-Adenosyl-L-homocysteine + H+ in the cytosol. S-Adenosyl-L-methionine:5,7,4-trihydroxyflavone 4-O-methyltransferase, encoded by B389_RS0116955 or WP_000098879.1.
- Caffeoyl-CoA + Pelargonidin 3,5-di-beta-D-glucoside ⇌ CoA + H+ + Pelargonidin 3-glucoside 5-caffeoylglucoside in the cytosol. hydroxycinnamoyl-CoA:anthocyanidin 3,5-diglucoside 5-O-glucoside-6-O-hydroxycinnamoyltransferase, encoded by B389_RS0112185.
- Caffeoyl-CoA + Delphinidin 3,5-diglucoside ⇌ CoA + Delphinidin 3-glucoside 5-caffoyl-glucoside + H+ in the cytosol. hydroxycinnamoyl-CoA:anthocyanidin 3,5-diglucoside 5-O-glucoside-6-O-hydroxycinnamoyltransferase, encoded by B389_RS0112185.
- 4-coumaroyl-CoA(4-) + Pelargonidin 3,5-di-beta-D-glucoside ⇌ Pelargonidin 3-O-beta-D-glucoside 5-O-(6-coumaroyl-beta-D-glucoside) + CoA in the cytosol. hydroxycinnamoyl-CoA:anthocyanidin 3,5-diglucoside 5-O-glucoside-6-O-hydroxycinnamoyltransferase, encoded by B389_RS0112185.
- 4-coumaroyl-CoA(4-) + Delphinidin 3,5-diglucoside ⇌ Delphinidin 3-O-beta-D-glucoside 5-O-(6-coumaroyl-beta-D-glucoside) + CoA in the cytosol. hydroxycinnamoyl-CoA:anthocyanidin 3,5-diglucoside 5-O-glucoside-6-O-hydroxycinnamoyltransferase, encoded by B389_RS0112185.
- Caffeoyl-CoA + Cyanin ⇌ Cyanidin 3-glucoside 5-caffeoylglucoside + CoA + H+ in the cytosol. hydroxycinnamoyl-CoA:anthocyanidin 3,5-diglucoside 5-O-glucoside-6-O-hydroxycinnamoyltransferase, encoded by B389_RS0112185.
- 4-coumaroyl-CoA(4-) + Cyanin ⇌ Cyanidin 3-O-beta-D-glucoside 5-O-(6-coumaroyl-beta-D-glucoside) + CoA in the cytosol. hydroxycinnamoyl-CoA:anthocyanidin 3,5-diglucoside 5-O-glucoside-6-O-hydroxycinnamoyltransferase, encoded by B389_RS0112185.
- Kievitone hydrate ⇌ H2O + Kievitone in the cytosol. Kievitone-hydrate hydro-lyase, encoded by B389_RS0107735.
- 4-Methylumbelliferyl acetate + H2O ⇌ Acetate + H+ + Hymecromone in the cytosol. 4-Methylumbelliferyl-acetate acylhydrolase, encoded by WP_000801775.1 or B389_RS0116720.
- anthranilate + Malonyl-CoA ⇌ CoA + N-Malonylanthranilate in the cytosol. Malonyl-CoA:anthranilate N-malonyltransferase, encoded by WP_001186673.1 or B389_RS0102690.
- NAD+ + (R)-Mandelate ⇌ Benzoylformate + H+ + NADH in the cytosol. (R)-mandelate:NAD+ 2-oxidoreductase, encoded by B389_RS0106555 or WP_000799938.1 or WP_001289141.1.
- O2 + Quercetin ⇌ 2-Protocatechoylphloroglucinolcarboxylate + carbon monoxide in the cytosol. quercetin:oxygen 2,3-oxidoreductase (decyclizing), encoded by WP_000809967.1 or WP_000639789.1.
- H2O + NAD+ + (R)-(+)-Citronellal ⇌ Citronellate + 2 H+ + NADH in the cytosol. (R)-(+)-Citronellal:NAD+ Oxidoreductase, encoded by WP_001289141.1 or B389_RS0106555 or WP_000799938.1.
- H2O + NAD+ + (S)-3,7-Dimethyloct-6-enal ⇌ Citronellate + 2 H+ + NADH in the cytosol. (S)-(-)-Citronellal:NAD+ Oxidoreductase, encoded by B389_RS0106555 or WP_000799938.1 or WP_001289141.1.
- Violaxanthin ⇌ Neoxanthin in the cytosol. violaxanthin-neoxanthin isomerase (epoxide-opening), encoded by B389_RS0112890 or B389_RS0121430.
- 9-cis-Neoxanthin ⇌ 9-cis-Violaxanthin in the cytosol. violaxanthin-neoxanthin isomerase (epoxide-opening), encoded by B389_RS0112890 or B389_RS0121430.

Subsystem: Flavonoid, isoflavonoid, and polyphenol metabolism